A KEGG organism pathway
Organism: Effusibacillus dendaii (Prokaryotes > Bacteria > Bacilli > Effusibacillus) (part 1 of 2)
The steps and any description are KEGG's general ones. This genome's genes are matched to them by orthology.

[Reaction sequence 1]
1. GTP => 2,5-Diamino-6-(5-phospho-D-ribosylamino)pyrimidin-4(3H)-one. GTP + 4 H2O <=> Formate + 2,5-Diamino-6-(5-phospho-D-ribosylamino)pyrimidin-4(3H)-one + 2 Orthophosphate (R00425, EC 3.5.4.25). Catalysed by 3,4-dihydroxy 2-butanone 4-phosphate synthase / GTP cyclohydrolase II: skT53_05950, ribBA (skT53_07880).
2. 2,5-Diamino-6-(5-phospho-D-ribosylamino)pyrimidin-4(3H)-one => 5-Amino-6-(5'-phosphoribosylamino)uracil. 2,5-Diamino-6-(5-phospho-D-ribosylamino)pyrimidin-4(3H)-one + H2O <=> 5-Amino-6-(5'-phosphoribosylamino)uracil + Ammonia (R03459, EC 3.5.4.26). Catalysed by diaminohydroxyphosphoribosylaminopyrimidine deaminase / 5-amino-6-(5-phosphoribosylamino)uracil reductase: ribD (skT53_07900).
3. 5-Amino-6-(5'-phosphoribosylamino)uracil => 5-Amino-6-(5'-phospho-D-ribitylamino)uracil. 5-Amino-6-(5'-phospho-D-ribitylamino)uracil + NADP+ <=> 5-Amino-6-(5'-phosphoribosylamino)uracil + NADPH + H+ (R03458, EC 1.1.1.193). Catalysed by diaminohydroxyphosphoribosylaminopyrimidine deaminase / 5-amino-6-(5-phosphoribosylamino)uracil reductase: ribD.
4. 5-Amino-6-(5'-phospho-D-ribitylamino)uracil => 5-Amino-6-(1-D-ribitylamino)uracil. 5-Amino-6-(5'-phospho-D-ribitylamino)uracil + H2O <=> 5-Amino-6-(1-D-ribitylamino)uracil + Orthophosphate (R07280, EC 3.1.3.104). Catalysed by 5-amino-6-(5-phospho-D-ribitylamino)uracil phosphatase: skT53_19800.
5. New starting compound: D-Ribulose 5-phosphate => L-3,4-Dihydroxybutan-2-one 4-phosphate. D-Ribulose 5-phosphate <=> L-3,4-Dihydroxybutan-2-one 4-phosphate + Formate (R07281, EC 4.1.99.12). Catalysed by 3,4-dihydroxy 2-butanone 4-phosphate synthase / GTP cyclohydrolase II: skT53_05950, ribBA.
6. 5-Amino-6-(1-D-ribitylamino)uracil + L-3,4-Dihydroxybutan-2-one 4-phosphate => 6,7-Dimethyl-8-(D-ribityl)lumazine. 5-Amino-6-(1-D-ribitylamino)uracil + L-3,4-Dihydroxybutan-2-one 4-phosphate <=> 6,7-Dimethyl-8-(D-ribityl)lumazine + 2 H2O + Orthophosphate (R04457, EC 2.5.1.78). Catalysed by 6,7-dimethyl-8-ribityllumazine synthase: ribH (skT53_07870).
7. 6,7-Dimethyl-8-(D-ribityl)lumazine => Riboflavin. 2 6,7-Dimethyl-8-(D-ribityl)lumazine <=> Riboflavin + 5-Amino-6-(1-D-ribitylamino)uracil (R00066, EC 2.5.1.9). Catalysed by riboflavin synthase: skT53_07890.
8. Riboflavin => FMN. ATP + Riboflavin <=> ADP + FMN (R00549, EC 2.7.1.26). Catalysed by riboflavin kinase / FMN adenylyltransferase: skT53_02950.
9. FMN => FAD. ATP + FMN <=> Diphosphate + FAD (R00161, EC 2.7.7.2). Catalysed by riboflavin kinase / FMN adenylyltransferase: skT53_02950.

[Reaction sequence 2]
1. L-Glutamyl-tRNA(Glu) => (S)-4-Amino-5-oxopentanoate. L-Glutamyl-tRNA(Glu) + NADPH + H+ <=> (S)-4-Amino-5-oxopentanoate + tRNA(Glu) + NADP+ (R04109, EC 1.2.1.70). Catalysed by glutamyl-tRNA reductase: hemA (skT53_00310).
2. (S)-4-Amino-5-oxopentanoate => 5-Aminolevulinate. 5-Aminolevulinate <=> (S)-4-Amino-5-oxopentanoate (R02272, EC 5.4.3.8). Catalysed by glutamate-1-semialdehyde 2,1-aminomutase: hemL (skT53_00370), hemL1 (skT53_13500).
3. 5-Aminolevulinate => Porphobilinogen. 2 5-Aminolevulinate <=> Porphobilinogen + 2 H2O (R00036, EC 4.2.1.24). Catalysed by porphobilinogen synthase: hemB (skT53_00360).
4. Porphobilinogen => Hydroxymethylbilane. 4 Porphobilinogen + H2O <=> Hydroxymethylbilane + 4 Ammonia (R00084, EC 2.5.1.61). Catalysed by hydroxymethylbilane synthase: hemC (skT53_00340).
5. Hydroxymethylbilane => Uroporphyrinogen III. Hydroxymethylbilane <=> Uroporphyrinogen III + H2O (R03165, EC 4.2.1.75). Catalysed by uroporphyrinogen III methyltransferase / synthase: skT53_00350.
6. Uroporphyrinogen III => Coproporphyrinogen III. Uroporphyrinogen III <=> Coproporphyrinogen III + 4 CO2 (R03197, EC 4.1.1.37). Catalysed by uroporphyrinogen decarboxylase: hemE (skT53_18730).
7. Coproporphyrinogen III => Coproporphyrin III. Coproporphyrinogen III + 3 Oxygen <=> Coproporphyrin III + 3 Hydrogen peroxide (R04178, EC 1.3.3.15). Catalysed by protoporphyrinogen/coproporphyrinogen III oxidase: skT53_07430, hemY (skT53_18710).
8. Coproporphyrin III => Fe-coproporphyrin III. Fe-coproporphyrin III + 2 H+ <=> Coproporphyrin III + Fe2+ (R11329, EC 4.99.1.9). Catalysed by protoporphyrin/coproporphyrin ferrochelatase: hemH1 (skT53_18720).
9. Fe-coproporphyrin III => Heme. Fe-coproporphyrin III + 2 Hydrogen peroxide <=> Heme + 2 CO2 + 4 H2O (R11522, EC 1.3.98.5). Catalysed by hydrogen peroxide-dependent heme synthase: skT53_18740.

[Reaction sequence 3]
1. L-Glutamyl-tRNA(Glu) => (S)-4-Amino-5-oxopentanoate. Reaction R04109 (hemA), as in step 1 of reaction sequence 2.
2. (S)-4-Amino-5-oxopentanoate => 5-Aminolevulinate. Reaction R02272 (hemL, hemL1), as in step 2 of reaction sequence 2.
3. 5-Aminolevulinate => Porphobilinogen. Reaction R00036 (hemB), as in step 3 of reaction sequence 2.
4. Porphobilinogen => Hydroxymethylbilane. Reaction R00084 (hemC), as in step 4 of reaction sequence 2.
5. Hydroxymethylbilane => Uroporphyrinogen III. Reaction R03165 (skT53_00350), as in step 5 of reaction sequence 2.
6. Uroporphyrinogen III => Precorrin 2. 2 S-Adenosyl-L-methionine + Uroporphyrinogen III <=> 2 S-Adenosyl-L-homocysteine + Precorrin 2 (R03194, EC 2.1.1.107). Catalysed by uroporphyrin-III C-methyltransferase: skT53_10800, skT53_34260; uroporphyrinogen III methyltransferase / synthase: skT53_00350.
7. Precorrin 2 => Sirohydrochlorin. Precorrin 2 + NAD+ <=> Sirohydrochlorin + NADH + H+ (R03947, EC 1.3.1.76). Catalysed by precorrin-2 dehydrogenase: skT53_00330.
8. Sirohydrochlorin => Siroheme. Siroheme + 2 H+ <=> Fe2+ + Sirohydrochlorin (R02864, EC 4.99.1.4). Catalysed by sirohydrochlorin ferrochelatase: cbiX (skT53_07470).

[Reaction sequence 4]
1. UMP <=> UDP. ATP + UMP <=> ADP + UDP (R00158, EC 2.7.4.22). Catalysed by uridylate kinase: smbA (skT53_02790).
2. UDP <=> UTP. ATP + UDP <=> ADP + UTP (R00156, EC 2.7.4.6). Catalysed by nucleoside-diphosphate kinase: ndk (skT53_03720).
3. UTP => CTP. ATP + UTP + Ammonia <=> ADP + Orthophosphate + CTP (R00571, EC 6.3.4.2). Catalysed by CTP synthase: pyrG (skT53_26270). Alternatively: ATP + UTP + L-Glutamine + H2O <=> ADP + Orthophosphate + CTP + L-Glutamate (R00573, EC 6.3.4.2). Catalysed by CTP synthase: pyrG.
4. CTP <=> CDP. ATP + CDP <=> ADP + CTP (R00570, EC 2.7.4.6). Catalysed by nucleoside-diphosphate kinase: ndk.

[Reaction sequence 5]
1. L-Aspartate => Iminoaspartate. L-Aspartate + Oxygen <=> Iminoaspartate + Hydrogen peroxide (R00481, EC 1.4.3.16). Catalysed by L-aspartate oxidase: nadB (skT53_13240).
2. Iminoaspartate => Quinolinate. Quinolinate + 2 H2O + Orthophosphate <=> Iminoaspartate + Glycerone phosphate (R04292, EC 2.5.1.72). Catalysed by quinolinate synthase: nadA (skT53_13260).
3. Quinolinate => Nicotinate D-ribonucleotide. Nicotinate D-ribonucleotide + Diphosphate + CO2 <=> Quinolinate + 5-Phospho-alpha-D-ribose 1-diphosphate (R03348, EC 2.4.2.19). Catalysed by nicotinate-nucleotide pyrophosphorylase (carboxylating): nadC (skT53_13250), skT53_23710.
4. Nicotinate D-ribonucleotide => Deamino-NAD+. ATP + Nicotinate D-ribonucleotide <=> Diphosphate + Deamino-NAD+ (R03005, EC 2.7.7.18). Catalysed by nicotinate-nucleotide adenylyltransferase: skT53_35440.
5. Deamino-NAD+ => NAD+. ATP + Deamino-NAD+ + Ammonia <=> AMP + Diphosphate + NAD+ (R00189, EC 6.3.1.5). Catalysed by NAD+ synthase: skT53_31030.

[Reaction sequence 6]
1. L-Valine <=> 3-Methyl-2-oxobutanoic acid. L-Valine + 2-Oxoglutarate <=> 3-Methyl-2-oxobutanoic acid + L-Glutamate (R01214, EC 2.6.1.42). Catalysed by branched-chain amino acid aminotransferase: ilvE (skT53_30950).
2. 3-Methyl-2-oxobutanoic acid => 2-Dehydropantoate. 5,10-Methylenetetrahydrofolate + 3-Methyl-2-oxobutanoic acid + H2O <=> Tetrahydrofolate + 2-Dehydropantoate (R01226, EC 2.1.2.11). Catalysed by 3-methyl-2-oxobutanoate hydroxymethyltransferase: panB (skT53_04090).
3. 2-Dehydropantoate => (R)-Pantoate. (R)-Pantoate + NADP+ <=> 2-Dehydropantoate + NADPH + H+ (R02472, EC 1.1.1.169). Catalysed by 2-dehydropantoate 2-reductase: panE (skT53_10720), skT53_20950.
4. New starting compound: L-Aspartate => beta-Alanine. L-Aspartate <=> beta-Alanine + CO2 (R00489, EC 4.1.1.11). Catalysed by aspartate 1-decarboxylase: panD_1 (skT53_04110), panD_2 (skT53_17210).
5. (R)-Pantoate + beta-Alanine => Pantothenate. ATP + (R)-Pantoate + beta-Alanine <=> AMP + Diphosphate + Pantothenate (R02473, EC 6.3.2.1). Catalysed by pantoate--beta-alanine ligase: skT53_04100.

[Reaction sequence 7]
1. Pantothenate => D-4'-Phosphopantothenate. ATP + Pantothenate <=> ADP + D-4'-Phosphopantothenate (R03018, EC 2.7.1.33). Catalysed by type III pantothenate kinase: coaX (skT53_23700).
2. D-4'-Phosphopantothenate => (R)-4'-Phosphopantothenoyl-L-cysteine. CTP + D-4'-Phosphopantothenate + L-Cysteine <=> CMP + Diphosphate + (R)-4'-Phosphopantothenoyl-L-cysteine (R04231, EC 6.3.2.5). Catalysed by phosphopantothenoylcysteine decarboxylase / phosphopantothenate---cysteine ligase: coaBC (skT53_01060).
3. (R)-4'-Phosphopantothenoyl-L-cysteine => Pantetheine 4'-phosphate. (R)-4'-Phosphopantothenoyl-L-cysteine <=> Pantetheine 4'-phosphate + CO2 (R03269, EC 4.1.1.36). Catalysed by phosphopantothenoylcysteine decarboxylase / phosphopantothenate---cysteine ligase: coaBC.
4. Pantetheine 4'-phosphate => Dephospho-CoA. ATP + Pantetheine 4'-phosphate <=> Diphosphate + Dephospho-CoA (R03035, EC 2.7.7.3). Catalysed by pantetheine-phosphate adenylyltransferase: coaD (skT53_01220).
5. Dephospho-CoA => CoA. ATP + Dephospho-CoA <=> ADP + CoA (R00130, EC 2.7.1.24). Catalysed by dephospho-CoA kinase: coaE (skT53_30200).

[Reaction sequence 8]
1. Pimeloyl-[acyl-carrier protein] => 8-Amino-7-oxononanoate. Pimeloyl-[acyl-carrier protein] + L-Alanine <=> 8-Amino-7-oxononanoate + Acyl-carrier protein + CO2 (R10124, EC 2.3.1.47). Catalysed by 8-amino-7-oxononanoate synthase: bioF (skT53_19780).
2. New starting compound: Pimeloyl-CoA => 8-Amino-7-oxononanoate. Pimeloyl-CoA + L-Alanine <=> 8-Amino-7-oxononanoate + CoA + CO2 (R03210, EC 2.3.1.47). Catalysed by 8-amino-7-oxononanoate synthase: bioF.
3. 8-Amino-7-oxononanoate => 7,8-Diaminononanoate. S-Adenosyl-L-methionine + 8-Amino-7-oxononanoate <=> S-Adenosyl-4-methylthio-2-oxobutanoate + 7,8-Diaminononanoate (R03231, EC 2.6.1.62). Catalysed by adenosylmethionine---8-amino-7-oxononanoate aminotransferase: bioA (skT53_19790).
4. 7,8-Diaminononanoate => Dethiobiotin. ATP + 7,8-Diaminononanoate + CO2 <=> ADP + Orthophosphate + Dethiobiotin (R03182, EC 6.3.3.3). Catalysed by dethiobiotin synthetase: bioD (skT53_19770).
5. Dethiobiotin => Biotin. Dethiobiotin + Sulfur donor + 2 S-Adenosyl-L-methionine + 2 e- + 2 H+ <=> Biotin + 2 L-Methionine + 2 5'-Deoxyadenosine (R01078, EC 2.8.1.6). Catalysed by biotin synthase: bioB (skT53_19760).

[Reaction sequence 9]
1. GTP => (8S)-3',8-Cyclo-7,8-dihydroguanosine 5'-triphosphate. GTP + S-Adenosyl-L-methionine + Reduced acceptor <=> (8S)-3',8-Cyclo-7,8-dihydroguanosine 5'-triphosphate + 5'-Deoxyadenosine + L-Methionine + Acceptor (R09394, EC 4.1.99.22). Catalysed by GTP 3',8-cyclase: moaA (skT53_08480).
2. (8S)-3',8-Cyclo-7,8-dihydroguanosine 5'-triphosphate => Precursor Z. (8S)-3',8-Cyclo-7,8-dihydroguanosine 5'-triphosphate + H2O <=> Precursor Z + Diphosphate (R11372, EC 4.6.1.17). Catalysed by cyclic pyranopterin monophosphate synthase: skT53_08470.
3. Precursor Z => Molybdopterin. Precursor Z + 2 Thiocarboxy-[sulfur-carrier protein] <=> Molybdopterin + 2 Sulfur-carrier protein (R09395, EC 2.8.1.12). Catalysed by MoaE-MoaD fusion protein: skT53_08490.
4. Molybdopterin => Adenylated molybdopterin. ATP + Molybdopterin <=> Diphosphate + Adenylated molybdopterin (R09726, EC 2.7.7.75). Catalysed by molybdopterin adenylyltransferase: moaB (skT53_06960).
5. Adenylated molybdopterin => Molybdoenzyme molybdenum cofactor. Adenylated molybdopterin + Molybdate <=> Molybdoenzyme molybdenum cofactor + AMP + H2O (R09735, EC 2.10.1.1). Catalysed by molybdopterin molybdotransferase: moeA2 (skT53_13560), skT53_13570, moeA (skT53_21640).

[Reaction sequence 10]
1. IMP => N6-(1,2-Dicarboxyethyl)-AMP. GTP + IMP + L-Aspartate <=> GDP + Orthophosphate + N6-(1,2-Dicarboxyethyl)-AMP (R01135, EC 6.3.4.4). Catalysed by adenylosuccinate synthase: purA (skT53_25070).
2. N6-(1,2-Dicarboxyethyl)-AMP => AMP. N6-(1,2-Dicarboxyethyl)-AMP <=> Fumarate + AMP (R01083, EC 4.3.2.2). Catalysed by adenylosuccinate lyase: purB (skT53_21420).
3. AMP => ADP. ATP + AMP <=> 2 ADP (R00127, EC 2.7.4.3). Catalysed by adenylate kinase: adk (skT53_23030).
4. ADP => ATP. ATP + NDP <=> ADP + Nucleoside triphosphate (R00331, EC 2.7.4.6). Catalysed by nucleoside-diphosphate kinase: ndk.

[Reaction sequence 11]
1. Octanoyl-[acp] => [Lipoyl-carrier protein E2]-N6-octanoyl-L-lysine. Octanoyl-[acp] + Lipoyl-carrier protein E2 <=> [Lipoyl-carrier protein E2]-N6-octanoyl-L-lysine + Acyl-carrier protein (R12427, EC 2.3.1.181). Catalysed by lipoyl(octanoyl) transferase: lipB (skT53_08390).
2. [Lipoyl-carrier protein E2]-N6-octanoyl-L-lysine => Enzyme N6-(dihydrolipoyl)lysine. [Lipoyl-carrier protein E2]-N6-octanoyl-L-lysine + [Fe-S] cluster scaffold protein carrying a [4Fe-4S]2+ cluster + 2 S-Adenosyl-L-methionine + 2 Reduced [2Fe-2S] ferredoxin + 8 H+ <=> Enzyme N6-(dihydrolipoyl)lysine + [Fe-S] cluster scaffold protein + 2 Hydrogen sulfide + 4 Fe2+ + 2 L-Methionine + 2 5'-Deoxyadenosine + 2 Oxidized [2Fe-2S] ferredoxin (R12423, EC 2.8.1.8). Catalysed by lipoyl synthase: lipA (skT53_08400).
3. From the substrate of step 1: Octanoyl-[acp] => [Glycine cleavage system H]-N6-octanoyl-L-lysine. Octanoyl-[acp] + Glycine cleavage system H <=> [Glycine cleavage system H]-N6-octanoyl-L-lysine + Acyl-carrier protein (R12428, EC 2.3.1.181). Catalysed by lipoyl(octanoyl) transferase: lipB; lipoyl(octanoyl) transferase: lipM (skT53_03590).
4. [Glycine cleavage system H]-N6-octanoyl-L-lysine => Dihydrolipoylprotein. [Glycine cleavage system H]-N6-octanoyl-L-lysine + [Fe-S] cluster scaffold protein carrying a [4Fe-4S]2+ cluster + 2 S-Adenosyl-L-methionine + 2 Reduced [2Fe-2S] ferredoxin + 8 H+ <=> Dihydrolipoylprotein + [Fe-S] cluster scaffold protein + 2 Hydrogen sulfide + 4 Fe2+ + 2 L-Methionine + 2 5'-Deoxyadenosine + 2 Oxidized [2Fe-2S] ferredoxin (R12424, EC 2.8.1.8). Catalysed by lipoyl synthase: lipA.

[Reaction sequence 12]
1. Uroporphyrinogen III => Precorrin 2. Reaction R03194 (skT53_10800, skT53_34260, skT53_00350), as in step 6 of reaction sequence 3.
2. Precorrin 2 => Sirohydrochlorin. Reaction R03947 (skT53_00330), as in step 7 of reaction sequence 3.
3. Sirohydrochlorin => Cobalt-sirohydrochlorin. Sirohydrochlorin + Cobalt ion <=> Cobalt-sirohydrochlorin + 2 H+ (R05807, EC 4.99.1.3). Catalysed by sirohydrochlorin cobaltochelatase: skT53_10820.
4. Cobalt-sirohydrochlorin => Cobalt-factor III. Cobalt-sirohydrochlorin + S-Adenosyl-L-methionine <=> Cobalt-factor III + S-Adenosyl-L-homocysteine (R05808, EC 2.1.1.151). Catalysed by precorrin-2/cobalt-factor-2 C20-methyltransferase: cbiL (skT53_10860).
5. Cobalt-factor III => Cobalt-precorrin 4. S-Adenosyl-L-methionine + Cobalt-factor III + Reduced acceptor <=> S-Adenosyl-L-homocysteine + Cobalt-precorrin 4 + Acceptor (R11580, EC 2.1.1.272). Catalysed by cobalt-factor III methyltransferase: skT53_10810.
6. Cobalt-precorrin 4 => Cobalt-precorrin 5A. Cobalt-precorrin 4 + S-Adenosyl-L-methionine <=> Cobalt-precorrin 5A + S-Adenosyl-L-homocysteine (R05810, EC 2.1.1.271). Catalysed by precorrin-4/cobalt-precorrin-4 C11-methyltransferase: cbiF (skT53_10850).
7. Cobalt-precorrin 5A => Cobalt-precorrin 5B. Cobalt-precorrin 5A + H2O <=> Cobalt-precorrin 5B + Acetaldehyde (R07772, EC 3.7.1.12). Catalysed by cobalt-precorrin 5A hydrolase: cbiG (skT53_10840).
8. Cobalt-precorrin 5B => Cobalt-precorrin 6. Cobalt-precorrin 5B + S-Adenosyl-L-methionine <=> Cobalt-precorrin 6 + S-Adenosyl-L-homocysteine (R07773, EC 2.1.1.195). Catalysed by cobalt-precorrin-5B (C1)-methyltransferase: cbiD (skT53_10880).
9. Cobalt-precorrin 6 => Cobalt-dihydro-precorrin 6. Cobalt-precorrin 6 + NADH + H+ <=> Cobalt-dihydro-precorrin 6 + NAD+ (R05812, EC 1.3.1.106). Catalysed by precorrin-6A/cobalt-precorrin-6A reductase: skT53_10900.
10. Cobalt-dihydro-precorrin 6 => Cobalt-precorrin 7. Cobalt-dihydro-precorrin 6 + S-Adenosyl-L-methionine <=> Cobalt-precorrin 7 + S-Adenosyl-L-homocysteine + CO2 (R07774, EC 2.1.1.196). Catalysed by precorrin-6B C5,15-methyltransferase / cobalt-precorrin-6B C5,C15-methyltransferase: cobL (skT53_10870).
11. Cobalt-precorrin 7 => Cobalt-precorrin 8. Cobalt-precorrin 7 + S-Adenosyl-L-methionine <=> Cobalt-precorrin 8 + S-Adenosyl-L-homocysteine (R07775, EC 2.1.1.289). Catalysed by precorrin-6B C5,15-methyltransferase / cobalt-precorrin-6B C5,C15-methyltransferase: cobL.
12. Cobalt-precorrin 8 <=> Cobyrinate (R05814, EC 5.4.99.60). Catalysed by precorrin-8X/cobalt-precorrin-8 methylmutase: cbiC (skT53_10890).
13. Cobyrinate => Cob(II)yrinate a,c diamide. Cobyrinate + 2 L-Glutamine + 2 ATP + 2 H2O <=> Cob(II)yrinate a,c diamide + 2 L-Glutamate + 2 ADP + 2 Orthophosphate (R05815, EC 6.3.5.11). Catalysed by cobyrinic acid a,c-diamide synthase: cbiA (skT53_10830).

[Reaction sequence 13 (genes listed for only part of it)]
1. L-Glutamate => L-Glutamyl-tRNA(Glu). tRNA(Glu) + L-Glutamate + ATP <=> L-Glutamyl-tRNA(Glu) + Diphosphate + AMP (R05578, EC 6.1.1.24). Catalysed by nondiscriminating glutamyl-tRNA synthetase: gltX (skT53_23470).
2. L-Glutamyl-tRNA(Glu) => (S)-4-Amino-5-oxopentanoate. Reaction R04109 (hemA), as in step 1 of reaction sequence 2.
3. (S)-4-Amino-5-oxopentanoate => 5-Aminolevulinate. Reaction R02272 (hemL, hemL1), as in step 2 of reaction sequence 2.
4. 5-Aminolevulinate => Porphobilinogen. Reaction R00036 (hemB), as in step 3 of reaction sequence 2.
5. Porphobilinogen => Hydroxymethylbilane. Reaction R00084 (hemC), as in step 4 of reaction sequence 2.
6. Hydroxymethylbilane => Uroporphyrinogen III. Reaction R03165 (skT53_00350), as in step 5 of reaction sequence 2.
7. Uroporphyrinogen III => Coproporphyrinogen III. Reaction R03197 (hemE), as in step 6 of reaction sequence 2.
8. Coproporphyrinogen III => Protoporphyrinogen IX. Reaction R03220 or R06895. No gene is listed for this step.
9. Protoporphyrinogen IX => Protoporphyrin. Protoporphyrinogen IX + 3 Oxygen <=> Protoporphyrin + 3 Hydrogen peroxide (R03222, EC 1.3.3.4). Catalysed by protoporphyrinogen/coproporphyrinogen III oxidase: skT53_07430, hemY.
10. Protoporphyrin => Heme. Protoporphyrin + Fe2+ <=> Heme + 2 H+ (R00310, EC 4.98.1.1). Catalysed by protoporphyrin/coproporphyrin ferrochelatase: hemH1.

[Reaction sequence 14]
1. Cob(II)yrinate a,c diamide => Adenosyl cobyrinate a,c diamide. 2 ATP + 2 Cob(II)yrinate a,c diamide + [Reduced NADPH---hemoprotein reductase] <=> 2 Triphosphate + 2 Adenosyl cobyrinate a,c diamide + [Oxidized NADPH---hemoprotein reductase] (R12184, EC 2.5.1.17). Catalysed by cob(I)alamin adenosyltransferase: yvqK_1 (skT53_10910), yvqK_2 (skT53_35490).
2. Adenosyl cobyrinate a,c diamide => Adenosyl cobyrinate hexaamide. Adenosyl cobyrinate a,c diamide + 4 L-Glutamine + 4 ATP + 4 H2O <=> Adenosyl cobyrinate hexaamide + 4 L-Glutamate + 4 Orthophosphate + 4 ADP (R05225, EC 6.3.5.10). Catalysed by adenosylcobyric acid synthase: cobQ (skT53_35480).
3. Adenosyl cobyrinate hexaamide => Adenosyl cobinamide. ATP + Adenosyl cobyrinate hexaamide + (R)-1-Aminopropan-2-ol <=> ADP + Orthophosphate + Adenosyl cobinamide (R07302, EC 6.3.1.10). Catalysed by adenosylcobinamide-phosphate synthase: cobD (skT53_16160).
4. Adenosyl cobinamide => Adenosyl cobinamide phosphate. Adenosyl cobinamide + ATP <=> Adenosyl cobinamide phosphate + ADP (R05221, EC 2.7.1.156). Catalysed by adenosylcobinamide kinase / adenosylcobinamide-phosphate guanylyltransferase: skT53_16170. Alternatively: Adenosyl cobinamide + GTP <=> Adenosyl cobinamide phosphate + GDP (R06558, EC 2.7.1.156). Catalysed by adenosylcobinamide kinase / adenosylcobinamide-phosphate guanylyltransferase: skT53_16170.
Alternative to steps 3-4: Adenosyl cobyrinate hexaamide => Adenosyl cobinamide phosphate. Adenosyl cobyrinate hexaamide + D-1-Aminopropan-2-ol O-phosphate + ATP <=> Adenosyl cobinamide phosphate + ADP + Orthophosphate (R06529, EC 6.3.1.10). Catalysed by adenosylcobinamide-phosphate synthase: cobD.
5. Adenosyl cobinamide phosphate => Adenosine-GDP-cobinamide. Adenosyl cobinamide phosphate + GTP <=> Adenosine-GDP-cobinamide + Diphosphate (R05222, EC 2.7.7.62). Catalysed by adenosylcobinamide kinase / adenosylcobinamide-phosphate guanylyltransferase: skT53_16170.
6. New starting compound: Dimethylbenzimidazole => N1-(5-Phospho-alpha-D-ribosyl)-5,6-dimethylbenzimidazole. Nicotinate D-ribonucleotide + Dimethylbenzimidazole <=> Nicotinate + N1-(5-Phospho-alpha-D-ribosyl)-5,6-dimethylbenzimidazole + H+ (R04148, EC 2.4.2.21). Catalysed by nicotinate-nucleotide--dimethylbenzimidazole phosphoribosyltransferase: cobT (skT53_16180).

Name of this pathway: Biosynthesis of cofactors - Effusibacillus dendaii
KEGG pathway eff01240
Class: Pathway map
